One subsystem of Path2Models BMID000000140261, a genome-scale metabolic model of Syntrophomonas wolfei subsp. wolfei (strain DSM 2245B / Goettingen): 4 reactions and 5 genes.
The model assigns no subsystems; reactions are grouped by the KEGG pathway of their KEGG reaction, so a group may be only a fragment of its pathway. Arrows are two-way because the pipeline did not curate directions.

- H2O + citraconate(2-) <-> D-erythro-3-methylmalate(2-) in the intracellular. R03898 (EC 4.2.1.35), encoded by Swol_2141 or Swol_2142. KEGG R03898.
- NADH(2-) + CO(2) + 2-oxobutanoate <-> D-erythro-3-methylmalate(2-) + NAD(+) in the intracellular. (2R,3S)-3-methylmalate:NAD+ oxidoreductase (EC 1.1.1.85, 1.1.1.n5), encoded by Swol_2140. KEGG R00994.
- H2O + citraconate(2-) <-> D-citramalate(2-) in the intracellular. (R)-2-Methylmalate hydro-lyase (EC 4.2.1.35), encoded by Swol_2141 or Swol_2142. KEGG R03896.
- H(+) + 2 pyruvate <-> CO(2) + 2-acetyllactate in the intracellular. pyruvate:pyruvate acetaldehydetransferase (decarboxylating) (EC 2.2.1.6, 4.1.3.18), encoded by Swol_2145 or Swol_2146. KEGG R00006, R00226.

Genes: Swol_2141, Swol_2142, Swol_2140, Swol_2145, Swol_2146

Subsystem: C5-Branched dibasic acid metabolism